Demand in Mus musculus
Subsystem of RAW264_7_finalmodel (mabouelkheirdepauw/modelwithlactateandacetate), a genome-scale metabolic model of Mus musculus. It holds 1 reaction.

Boundary reactions, cytoplasm, both ways: Tyr-194 of apo-glycogenin protein (primer for glycogen synthesis).